Listeria monocytogenes EGD-e SEED model (ModelSEED/ProjectNotebooks): Histidine Biosynthesis
Organism: Listeria monocytogenes EGD
9 reactions and 10 genes.

1. 5-Amino-2-oxopentanoate:2-oxoglutarate aminotransferase, EC 2.6.1.9
   2-Oxoglutarate + L-histidinol-phosphate <=> L-Glutamate + imidazole acetol-phosphate  (cytosol)
   Genes: peg.1916

2. L-Histidinol-phosphate phosphohydrolase, EC 3.1.3.15
   H2O + L-histidinol-phosphate => Phosphate + H+ + L-Histidinol  (cytosol)
   Genes: peg.565

3. L-Histidinol:NAD+ oxidoreductase, EC 1.1.1.23
   NAD + L-Histidinol <=> NADH + H+ + L-Histidinal  (cytosol)
   Genes: peg.562

4. L-Histidinal:NAD+ oxidoreductase, EC 1.1.1.23
   H2O + NAD + L-Histidinal <=> NADH + 2 H+ + L-Histidine  (cytosol)
   Genes: peg.562

5. 1-(5-Phospho-D-ribosyl)-ATP:pyrophosphate phosphoribosyl-transferase, EC 2.4.2.17
   ATP + PRPP => PPi + Phosphoribosyl-ATP  (cytosol)
   Genes: peg.563 and peg.564

6. Phosphoribosyl-ATP pyrophosphohydrolase, EC 3.6.1.31
   H2O + Phosphoribosyl-ATP => PPi + Phosphoribosyl-AMP  (cytosol)
   Genes: peg.556 and peg.557

7. 1-(5-phospho-D-ribosyl)-AMP 1,6-hydrolase, EC 3.5.4.19
   H2O + Phosphoribosyl-AMP <=> phosphoribosylformiminoaicar-phosphate  (cytosol)
   Genes: peg.556 and peg.557

8. Imidazole-glycerol-3-phosphate synthase, EC 2.4.2.-
   L-Glutamine + phosphoribulosylformimino-AICAR-phosphate => L-Glutamate + H+ + D-erythro-imidazol-glycerol-phosphate + AICAR  (cytosol)
   Genes: peg.558 and peg.560

9. D-erythro-1-(Imidazol-4-yl)glycerol 3-phosphate hydro-lyase, EC 4.2.1.19
   D-erythro-imidazol-glycerol-phosphate => H2O + imidazole acetol-phosphate  (cytosol)
   Genes: peg.561